AGORA 1.03 Clostridium clostridioforme CM201: Lysine metabolism
Organism: Clostridium clostridioforme CM201
8 reactions and 14 genes.

1. Lysine biosynthesis AAA pathway 2/AcetylCoA to Lysine (ACCOALYS2)
   N2-Acetyl-L-aminoadipyl-delta-phosphate + NADPH → N2-Acetyl-L-aminoadipate semialdehyde + NADP+ + phosphate  (cytosol)
   Genes: g.32465.CDS.5715

2. N-acetyl-L,L-diaminopimelate deacetylase (DAPDA), EC 3.5.1.47
   H2O + N6-Acetyl-LL-2,6-diaminoheptanedioate ⇌ LL-2,6-Diaminoheptanedioate + acetate  (cytosol)
   Genes: g.32465.CDS.318 or g.32465.CDS.4787 or g.32465.CDS.549 or g.32465.CDS.5215 or g.32465.CDS.4181 or g.32465.CDS.4474

3. L,L-diaminopimelate aminotransferase (26DAPLLAT)
   LL-2,6-Diaminoheptanedioate + 2-Oxoglutarate ⇌ L-glutamate(1-) + H2O + H+ + 2,3,4,5-Tetrahydrodipicolinate  (cytosol)
   Genes: g.32465.CDS.830

4. diaminopimelate epimerase (DAPE), EC 5.1.1.7
   LL-2,6-Diaminoheptanedioate ⇌ meso-2,6-Diaminoheptanedioate  (cytosol)
   Genes: g.32465.CDS.535 or g.32465.CDS.58

5. diaminopimelate decarboxylase (DAPDC), EC 4.1.1.20
   meso-2,6-Diaminoheptanedioate + H+ → CO2 + L-lysinium(1+)  (cytosol)
   Genes: g.32465.CDS.1174 or g.32465.CDS.636

6. Lysine 2,3-aminomutase (EC 5.4.3.2) (LYSAM)
   L-lysinium(1+) ⇌ (3S)-3,6-Diaminohexanoate  (cytosol)
   Genes: g.32465.CDS.5272

7. lysine decarboxylase (LYSDC), EC 4.1.1.18
   H+ + L-lysinium(1+) → 1,5-Diaminopentane + CO2  (cytosol)
   Genes: g.32465.CDS.1106

8. L-2-Amino-6-oxopimelate conversion to 2,3,4,5-Tetrahydrodipicolinate (spontaneous) (L2A6ODs)
   L-2-Amino-6-oxopimelate → H2O + H+ + 2,3,4,5-Tetrahydrodipicolinate  (cytosol)
   Genes: unknown gene

Genes: g.32465.CDS.830, g.32465.CDS.5715, g.32465.CDS.318, g.32465.CDS.4787, g.32465.CDS.549, g.32465.CDS.5215, g.32465.CDS.4181, g.32465.CDS.4474, g.32465.CDS.1174, g.32465.CDS.636, g.32465.CDS.535, g.32465.CDS.58, g.32465.CDS.5272, g.32465.CDS.1106